Roseibacterium-elongatum (paromita98/RECONSTRUCTION-OF-GENOME-SCALE-METABOLIC-MODEL): MQL6-NADH-OXIDO
Organism: Roseicyclus elongatus
10 reactions and 1 gene.

reaction | equation | compartment | EC | gene rule | PMID
quinone reductase | H+ + NADH + Menaquinone 7 -> NAD + mql7 | cytosol | 1.6.5.2 | NZ_CP004372_1_1265616_1266212 | -
NADH:quinone oxidoreductase | H+ + NADH + Chinone -> NAD + Quinol | cytosol | 1.6.5.2 | NZ_CP004372_1_1265616_1266212 | -
quinone reductase | H+ + NADH + 2-Demethylmenaquinone 8 -> NAD + 2-Demethylmenaquinol 8 | cytosol | 1.6.5.2 | NZ_CP004372_1_1265616_1266212 | -
quinone reductase | H+ + NADPH + Ubiquinone-8 -> NADP + Ubiquinol-8 | cytosol | 1.6.5.2 | NZ_CP004372_1_1265616_1266212 | -
quinone reductase | H+ + NADPH + 2-Demethylmenaquinone 8 -> NADP + 2-Demethylmenaquinol 8 | cytosol | 1.6.5.2 | NZ_CP004372_1_1265616_1266212 | -
quinone reductase | H+ + NADPH + Menaquinone6 -> NADP + Menaquinol6 | cytosol | 1.6.5.2 | NZ_CP004372_1_1265616_1266212 | -
quinone reductase | H+ + NADPH + 2-demethylmenaquinone-6 -> NADP + 2-[(2E,6E,10E,14E,18E)-3,7,11,15,19,23-hexamethyltetracosa-2,6,10,14,18,22-hexaen-1-yl]naphthalene-1,4-diol | cytosol | 1.6.5.2 | NZ_CP004372_1_1265616_1266212 | -
quinone reductase | H+ + NADH + 2-demethylmenaquinone-6 -> NAD + 2-[(2E,6E,10E,14E,18E)-3,7,11,15,19,23-hexamethyltetracosa-2,6,10,14,18,22-hexaen-1-yl]naphthalene-1,4-diol | cytosol | 1.6.5.2 | NZ_CP004372_1_1265616_1266212 | -
quinone reductase | H+ + NADH + Menaquinone6 -> NAD + Menaquinol6 | cytosol | 1.6.5.2 | NZ_CP004372_1_1265616_1266212 | -
quinone reductase | H+ + NADH + Ubiquinone-8 -> NAD + Ubiquinol-8 | cytosol | 1.6.5.2 | NZ_CP004372_1_1265616_1266212 | -